One subsystem of YL27 (AGStecher/OMM12-Resource), a genome-scale metabolic model of an organism or community that the file does not name: 13 reactions and 2 genes.

reaction | equation | compartment | EC | gene rule | PMID
Adenosine:phosphate alpha-D-ribosyltransferase | Phosphate + Adenosine ⇌ Adenine + Ribose 1-phosphate | cytosol | 2.4.2.1 | QQR08749_1 | -
AMP:diphosphate phospho-D-ribosyltransferase | PRPP + Adenine → H+ + AMP + PPi | cytosol | 2.4.2.7 | QQR08290_1 | -
Deoxyadenosine:orthophosphate ribosyltransferase | Phosphate + Deoxyadenosine ⇌ Adenine + deoxyribose-1-phosphate | cytosol | 2.4.2.1 | QQR08749_1 | -
Deoxyguanosine:orthophosphate ribosyltransferase | Phosphate + Deoxyguanosine ⇌ Guanine + deoxyribose-1-phosphate | cytosol | 2.4.2.1 | QQR08749_1 | -
GMP:diphosphate 5-phospho-alpha-D-ribosyltransferase | PRPP + Guanine → H+ + PPi + GMP | cytosol | 2.4.2.7 | QQR08290_1 | -
guanosine:phosphate alpha-D-ribosyltransferase | Phosphate + Guanosine ⇌ Ribose 1-phosphate + Guanine | cytosol | 2.4.2.1 | QQR08749_1 | -
inosine:phosphate alpha-D-ribosyltransferase | Phosphate + Inosine ⇌ Ribose 1-phosphate + HYXN | cytosol | 2.4.2.1 | QQR08749_1 | -
Deoxyinosine:orthophosphate ribosyltransferase | Phosphate + Deoxyinosine ⇌ HYXN + deoxyribose-1-phosphate | cytosol | 2.4.2.1 | QQR08749_1 | -
deoxyuridine:orthophosphate 2-deoxy-D-ribosyltransferase | Phosphate + Deoxyuridine ⇌ Uracil + deoxyribose-1-phosphate | cytosol | 2.4.2.1 | QQR08749_1 | -
purine-nucleoside:phosphate ribosyltransferase | Phosphate + Nebularine ⇌ Ribose 1-phosphate + Purine | cytosol | 2.4.2.1 | QQR08749_1 | -
N-Ribosylnicotinamide:orthophosphate ribosyltransferase | Phosphate + N-Ribosylnicotinamide → H+ + Ribose 1-phosphate + Nicotinamide | cytosol | 2.4.2.1 | QQR08749_1 | -
Nicotinate D-ribonucleoside:orthophosphate ribosyltransferase | Phosphate + Nicotinate D-ribonucleoside → H+ + Ribose 1-phosphate + Niacin | cytosol | 2.4.2.1 | QQR08749_1 | -
Xanthosine:orthophosphate ribosyltransferase | Phosphate + Xanthosine → Ribose 1-phosphate + XAN | cytosol | 2.4.2.1 | QQR08749_1 | -

Subsystem: guanine and guanosine salvage